Fatty acid elongation in Limosilactobacillus reuteri
Subsystem of Lactobacillus reuteri strain CRL 1098 (Tjmoutinho/Lactobacillus), a genome-scale metabolic model of Limosilactobacillus reuteri. It holds 13 reactions and 2 genes.
The model file names no subsystems; reactions are grouped by the subsystem or pathway that their identifiers have in BiGG, VMH, KEGG or MetaCyc, so a group may be only a fragment of its pathway.

reaction | equation | compartment | EC | gene rule | PMID
(S)-3-Hydroxyhexadecanoyl-CoA:NAD+ oxidoreductase | NAD + (S)-3-Hydroxyhexadecanoyl-CoA <=> NADH + H+ + 3-Oxopalmitoyl-CoA | cytosol | 1.1.1.211, 1.1.1.35 | 1598_._146_._peg_._1167 or 1598_._146_._peg_._1167 | -
myristoyl-CoA:acetylCoA C-myristoyltransferase | Acetyl-CoA + Myristoyl-CoA <=> CoA + 3-Oxopalmitoyl-CoA | cytosol | 2.3.1.155, 2.3.1.16 | 1598_._146_._peg_._1957 | -
Hexanoyl-CoA:acetyl-CoA C-acyltransferase | Acetyl-CoA + Hexanoyl-CoA <=> CoA + 3-Oxooctanoyl-CoA | cytosol | 2.3.1.16 | 1598_._146_._peg_._1957 | -
(S)-Hydroxyoctanoyl-CoA:NAD+ oxidoreductase | NAD + (S)-Hydroxyoctanoyl-CoA <=> NADH + H+ + 3-Oxooctanoyl-CoA | cytosol | 1.1.1.211, 1.1.1.35 | 1598_._146_._peg_._1167 or 1598_._146_._peg_._1167 | -
(S)-3-Hydroxytetradecanoyl-CoA:NAD+ oxidoreductase | NAD + (S)-3-Hydroxytetradecanoyl-CoA <=> NADH + H+ + 3-Oxotetradecanoyl-CoA | cytosol | 1.1.1.211, 1.1.1.35 | 1598_._146_._peg_._1167 or 1598_._146_._peg_._1167 | -
Lauroyl-CoA:acetyl-CoA C-acyltransferase | Acetyl-CoA + Lauroyl-CoA <=> CoA + 3-Oxotetradecanoyl-CoA | cytosol | 2.3.1.16 | 1598_._146_._peg_._1957 | -
(S)-Hydroxydecanoyl-CoA:NAD+ oxidoreductase | NAD + (S)-Hydroxydecanoyl-CoA <=> NADH + H+ + 3-Oxodecanoyl-CoA | cytosol | 1.1.1.211, 1.1.1.35 | 1598_._146_._peg_._1167 or 1598_._146_._peg_._1167 | -
Octanoyl-CoA:acetyl-CoA C-acyltransferase | Acetyl-CoA + Octanoyl-CoA <=> CoA + 3-Oxodecanoyl-CoA | cytosol | 2.3.1.16 | 1598_._146_._peg_._1957 | -
Decanoyl-CoA:acetyl-CoA C-acyltransferase | Acetyl-CoA + Decanoyl-CoA <=> CoA + 3-Oxododecanoyl-CoA | cytosol | 2.3.1.16 | 1598_._146_._peg_._1957 | -
(S)-3-Hydroxydodecanoyl-CoA:NAD+ oxidoreductase | NAD + (S)-3-Hydroxydodecanoyl-CoA <=> NADH + H+ + 3-Oxododecanoyl-CoA | cytosol | 1.1.1.211, 1.1.1.35 | 1598_._146_._peg_._1167 or 1598_._146_._peg_._1167 | -
(3S)-3-Hydroxyacyl-CoA:NAD+ oxidoreductase | NAD + (S)-3-Hydroxyacyl-CoA <=> NADH + H+ + 3-Oxoacyl-CoA | cytosol | 1.1.1.-, 1.1.1.211, 1.1.1.35 | 1598_._146_._peg_._1167 | -
(S)-Hydroxyhexanoyl-CoA:NAD+ oxidoreductase | NAD + (S)-Hydroxyhexanoyl-CoA <=> NADH + H+ + 3-Oxohexanoyl-CoA | cytosol | 1.1.1.211, 1.1.1.35 | 1598_._146_._peg_._1167 or 1598_._146_._peg_._1167 | -
butanoyl-CoA:acetyl-CoA C-butanoyltransferase | Acetyl-CoA + Butyryl-CoA <=> CoA + 3-Oxohexanoyl-CoA | cytosol | 2.3.1.16, 2.3.1.9 | 1598_._146_._peg_._1957 or 1598_._146_._peg_._1957 | -

Genes: 1598_._146_._peg_._1167, 1598_._146_._peg_._1957